Cardiolipin Biosynthesis CL(18:0/22:5(4Z,7Z,10Z,13Z,16Z)/18:1(9Z)/18:1(11Z)) (SMP0078494, PW079510)

Organism: Bos taurus
Category: Metabolic

Summary
Cardiolipin (CL) is an important component of the inner mitochondrial membrane where it constitutes about 20% of the total lipid composition. It is essential for the optimal function of numerous enzymes that are involved in mitochondrial energy metabolism. (Wikipedia) Cardiolipin biosynthesis occurs mainly in the mitochondria, but there also exists an alternative synthesis route for CDP-diacylglycerol that takes place in the endoplasmic reticulum. This second route may supplement this pathway. All membrane-localized enzymes are coloured dark green in the image. First, dihydroxyacetone phosphate (or glycerone phosphate) from glycolysis is used by the cytosolic enzyme glycerol-3-phosphate dehydrogenase [NAD(+)] to synthesize sn-glycerol 3-phosphate. Second, the mitochondrial outer membrane enzyme glycerol-3-phosphate acyltransferase esterifies an acyl-group to the sn-1 position of sn-glycerol 3-phosphate to form 1-acyl-sn-glycerol 3-phosphate (lysophosphatidic acid or LPA). Third, the enzyme 1-acyl-sn-glycerol-3-phosphate acyltransferase converts LPA into phosphatidic acid (PA or 1,2-diacyl-sn-glycerol 3-phosphate) by esterifying an acyl-group to the sn-2 position of the glycerol backbone. PA is then transferred to the inner mitochondrial membrane to continue cardiolipin synthesis. Fourth, magnesium-dependent phosphatidate cytidylyltransferase catalyzes the conversion of PA into CDP-diacylglycerol. Fifth, CDP-diacylglycerol--glycerol-3-phosphate 3-phosphatidyltransferase synthesizes phosphatidylglycerophosphate (PGP). Sixth, phosphatidylglycerophosphatase and protein-tyrosine phosphatase dephosphorylates PGP to form phosphatidylglycerol (PG). Last, cardiolipin synthase catalyzes the synthesis of cardiolipin by transferring a phosphatidyl group from a second CDP-diacylglycerol to PG. It requires a divalent metal cation cofactor.

Reactions
1. NADH + Dihydroxyacetone phosphate + Hydrogen Ion => NAD + Glycerol 3-phosphate; enzyme: Glycerol-3-phosphate dehydrogenase [NAD(+)], cytoplasmic (GPD1)
2. Stearoyl-CoA + Glycerol 3-phosphate => Coenzyme A + LPA(18:0/0:0); enzyme: Dihydroxyacetone phosphate acyltransferase (GNPAT)
3. Osbondoyl-CoA + LPA(18:0/0:0) => Coenzyme A + PA(18:0/22:5(4Z,7Z,10Z,13Z,16Z)); enzyme: 1-acyl-sn-glycerol-3-phosphate acyltransferase delta (AGPAT4)
4. Transport: PA(18:0/22:5(4Z,7Z,10Z,13Z,16Z)) [Mitochondrial Outer Membrane] => PA(18:0/22:5(4Z,7Z,10Z,13Z,16Z)) [Mitochondrial Inner Membrane]
5. Cytidine triphosphate + PA(18:0/22:5(4Z,7Z,10Z,13Z,16Z)) => CDP-DG(18:0/22:5(4Z,7Z,10Z,13Z,16Z)) + Pyrophosphate; enzyme: Phosphatidate cytidylyltransferase 2 (CDS2); EC 2.7.7.41
6. CDP-DG(18:0/22:5(4Z,7Z,10Z,13Z,16Z)) + Glycerol 3-phosphate => Cytidine monophosphate + PGP(18:0/22:5(4Z,7Z,10Z,13Z,16Z)); enzyme: CDP-diacylglycerol--glycerol-3-phosphate 3-phosphatidyltransferase, mitochondrial (PGS1); EC 2.7.8.5
7. Water + PGP(18:0/22:5(4Z,7Z,10Z,13Z,16Z)) => PG(18:0/22:5(4Z,7Z,10Z,13Z,16Z)) + Phosphate; enzyme: Protein tyrosine phosphatase, mitochondrial 1 (PTPMT1)
8. CDP-DG(18:1(9Z)/18:1(11Z)) + PG(18:0/22:5(4Z,7Z,10Z,13Z,16Z)) => Cytidine monophosphate + CL(18:0/22:5(4Z,7Z,10Z,13Z,16Z)/18:1(9Z)/18:1(11Z)); enzyme: CRLS1 protein (CRLS1)

Linked pathways
Glycolysis via Dihydroxyacetone phosphate

Proteins
Glycerol-3-phosphate dehydrogenase [NAD(+)], cytoplasmic (GPD1, Q5EA88); Phosphatidate cytidylyltransferase 2 (CDS2, A0JNC1); Dihydroxyacetone phosphate acyltransferase (GNPAT, A4IF87); CDP-diacylglycerol--glycerol-3-phosphate 3-phosphatidyltransferase, mitochondrial (PGS1, Q2KJ28); CRLS1 protein (CRLS1, A5PJS7); Protein tyrosine phosphatase, mitochondrial 1 (PTPMT1, Q2NKZ7); 1-acyl-sn-glycerol-3-phosphate acyltransferase delta (AGPAT4, Q5E9R2)

Metabolites
CDP-DG(18:0/22:5(4Z,7Z,10Z,13Z,16Z)); CDP-DG(18:1(9Z)/18:1(11Z)); CL(18:0/22:5(4Z,7Z,10Z,13Z,16Z)/18:1(9Z)/18:1(11Z)); Coenzyme A; Cytidine monophosphate; Cytidine triphosphate; Dihydroxyacetone phosphate; Glycerol 3-phosphate; Hydrogen Ion; LPA(18:0/0:0); NAD; NADH; Osbondoyl-CoA; PA(18:0/22:5(4Z,7Z,10Z,13Z,16Z)); PG(18:0/22:5(4Z,7Z,10Z,13Z,16Z)); PGP(18:0/22:5(4Z,7Z,10Z,13Z,16Z)); Phosphate; Pyrophosphate; Stearoyl-CoA; Water